BT (cumbof/muODE): L-tyrosine biosynthesis III
Organism: an organism or community that the file does not name
3 reactions and 5 genes.

- Chorismate -> Prephenate in the cytosol. Chorismate pyruvatemutase (EC 5.4.99.5), encoded by CP092641_1_1828.
- Oxaloacetate + Pretyrosine <-> L-Aspartate + Prephenate in the cytosol. L-arogenate:2-oxoglutarate aminotransferase (EC 2.6.1.1, 2.6.1.57, 2.6.1.27), encoded by CP092641_1_1259 or CP092641_1_1607 or CP092641_1_274 or CP092641_1_3452.
- 2-Oxoglutarate + Pretyrosine <-> L-Glutamate + Prephenate in the cytosol. L-arogenate:2-oxoglutarate aminotransferase (EC 2.6.1.79), encoded by CP092641_1_1259 or CP092641_1_274.

Genes: CP092641_1_1828, CP092641_1_1259, CP092641_1_1607, CP092641_1_274, CP092641_1_3452